Cardiolipin Biosynthesis CL(10:0/i-21:0/i-21:0/i-22:0) (SMP0605969)

Organism: Rattus norvegicus
Category: Metabolite Pathway / Metabolic
Propagated by homology from SMP0182380

Description
Cardiolipin (CL) is an important component of the inner mitochondrial membrane where it constitutes about 20% of the total lipid composition. It is essential for the optimal function of numerous enzymes that are involved in mitochondrial energy metabolism (Wikipedia). Cardiolipin biosynthesis occurs mainly in the mitochondria, but there also exists an alternative synthesis route for CDP-diacylglycerol that takes place in the endoplasmic reticulum. This second route may supplement this pathway. All membrane-localized enzymes are coloured dark green in the image. First, dihydroxyacetone phosphate (or glycerone phosphate) from glycolysis is used by the cytosolic enzyme glycerol-3-phosphate dehydrogenase [NAD(+)] to synthesize sn-glycerol 3-phosphate. Second, the mitochondrial outer membrane enzyme glycerol-3-phosphate acyltransferase esterifies an acyl-group to the sn-1 position of sn-glycerol 3-phosphate to form 1-acyl-sn-glycerol 3-phosphate (lysophosphatidic acid or LPA). Third, the enzyme 1-acyl-sn-glycerol-3-phosphate acyltransferase converts LPA into phosphatidic acid (PA or 1,2-diacyl-sn-glycerol 3-phosphate) by esterifying an acyl-group to the sn-2 position of the glycerol backbone. PA is then transferred to the inner mitochondrial membrane to continue cardiolipin synthesis. Fourth, magnesium-dependent phosphatidate cytidylyltransferase catalyzes the conversion of PA into CDP-diacylglycerol. Fifth, CDP-diacylglycerol--glycerol-3-phosphate 3-phosphatidyltransferase synthesizes phosphatidylglycerophosphate (PGP). Sixth, phosphatidylglycerophosphatase and protein-tyrosine phosphatase dephosphorylates PGP to form phosphatidylglycerol (PG). Last, cardiolipin synthase catalyzes the synthesis of cardiolipin by transferring a phosphatidyl group from a second CDP-diacylglycerol to PG. It requires a divalent metal cation cofactor.

References
PMID 15057822, PMID 22673903, PMID 15489334, PMID 15632090